Path2Models BMID000000140304: Glycine, serine and threonine metabolism
Organism: Granulibacter bethesdensis (strain ATCC BAA-1260 / CGDNIH1)
37 reactions and 67 genes.
The model assigns no subsystems; reactions are grouped by the KEGG pathway of their KEGG reaction, so a group may be only a fragment of its pathway. Arrows are two-way because the pipeline did not curate directions.

1. ATP:L-aspartate 4-phosphotransferase (MNXR861_i), EC 2.7.2.4
   ATP + L-aspartate(1-) <-> 4-phosphonato-L-aspartic acid(2-) + ADP  (intracellular)
   Genes: GbCGDNIH1_0600 or MetaCyc_GHON_613_MONOMER

2. L-Aspartate-4-semialdehyde:NADP+ oxidoreductase (phosphorylating) (MNXR832_i), EC 1.2.1.11
   H(+) + 4-phosphonato-L-aspartic acid(2-) + NADPH <-> L-aspartate 4-semialdehyde + NADP(+) + phosphate  (intracellular)
   Genes: GbCGDNIH1_2081 or MetaCyc_GHON_2131_MONOMER

3. L-Homoserine:NAD+ oxidoreductase (MNXR3044_i), EC 1.1.1.3
   H(+) + NADH(2-) + L-aspartate 4-semialdehyde <-> L-homoserine zwitterion + NAD(+)  (intracellular)
   Genes: GbCGDNIH1_1434

4. ATP:L-homoserine O-phosphotransferase (MNXR3047_i), EC 2.7.1.39
   H(+) + O-phosphonato-L-homoserine(2-) + ADP <-> ATP + L-homoserine zwitterion  (intracellular)
   Genes: GbCGDNIH1_1876 or MetaCyc_GHON_1923_MONOMER

5. L-homoserine:NADP+ oxidoreductase (MNXR3045_i), EC 1.1.1.3
   H(+) + L-aspartate 4-semialdehyde + NADPH <-> L-homoserine zwitterion + NADP(+)  (intracellular)
   Genes: GbCGDNIH1_1434 or MetaCyc_GHON_1471_MONOMER

6. p-Cumic alcohol:NADP+ oxidoreductase (MNXR947_i), EC 1.2.1.8
   H2O + betaine aldehyde + NADP(+) <-> 2 H(+) + betaine + NADPH  (intracellular)
   Genes: GbCGDNIH1_1608

7. p-cumic alcohol:NAD+ oxidoreductase (MNXR946_i), EC 1.2.1.3, 1.2.1.8
   H2O + betaine aldehyde + NAD(+) <-> 2 H(+) + NADH(2-) + betaine  (intracellular)
   Genes: GbCGDNIH1_1608 or MetaCyc_GHON_1646_MONOMER

8. Trimethylaminoacetate:L-homosysteine S-methyltransferase (MNXR949_i), EC 2.1.1.5
   homocysteine zwitterion + betaine <-> N,N-dimethylglycine zwitterion + L-methionine zwitterion  (intracellular)
   Genes: GbCGDNIH1_0151 or GbCGDNIH1_0783 or GbCGDNIH1_1976

9. D-Glycerate:NAD+ 2-oxidoreductase (MNXR2769_i), EC 1.1.1.26, 1.1.1.29, 1.1.1.79, 1.1.1.81
   H(+) + NADH(2-) + 3-hydroxypyruvate <-> D-glycerate + NAD(+)  (intracellular)
   Genes: GbCGDNIH1_0049 or GbCGDNIH1_0364 or MetaCyc_GHON_49_MONOMER or MetaCyc_GHON_372_MONOMER

10. D-Glycerate:NADP+ 2-oxidoreductase (MNXR3016_i), EC 1.1.1.79, 1.1.1.81, 1.1.1.92
   H(+) + 3-hydroxypyruvate + NADPH <-> D-glycerate + NADP(+)  (intracellular)
   Genes: GbCGDNIH1_0364 or GbCGDNIH1_0049 or MetaCyc_GHON_49_MONOMER

11. ATP:(R)-glycerate 2-phosphotransferase (MNXR2757_i), EC 2.7.1.165, 2.7.1.31
   H(+) + 2-phospho-D-glycerate + ADP <-> D-glycerate + ATP  (intracellular)
   Genes: MetaCyc_GHON_372_MONOMER

12. R08558 (MNXR18214_i), EC 1.1.1.-, 1.1.1.1
   H(+) + betaine aldehyde + NADPH <-> NADP(+) + choline  (intracellular)
   Genes: GbCGDNIH1_1607

13. choline:acceptor 1-oxidoreductase (MNXR56289_i), EC 1.1.99.1
   choline + an oxidized electron acceptor <-> AH2 + betaine aldehyde  (intracellular)
   Genes: GbCGDNIH1_1607 or MetaCyc_GHON_1645_MONOMER

14. R08557 (MNXR1151_i), EC 1.1.1.-, 1.1.1.1, 1.1.99.1
   H(+) + NADH(2-) + betaine aldehyde <-> NAD(+) + choline  (intracellular)
   Genes: GbCGDNIH1_1607

15. dihydrolipoylprotein:NAD+ oxidoreductase (MNXR2572_i), EC 1.8.1.4
   H(+) + NADH(2-) + lipoylprotein <-> dihydrolipoylprotein + NAD(+)  (intracellular)
   Genes: GbCGDNIH1_1187 or GbCGDNIH1_2066

16. S-aminomethyldihydrolipoylprotein:(6S)-tetrahydrofolate aminomethyltransferase (ammonia-forming) (MNXR55550_i), EC 2.1.2.10
   NH4(+) + dihydrolipoylprotein + (6R)-5,10-methylenetetrahydrofolate <-> (6S)-5,6,7,8-tetrahydrofolate + S(8)-aminomethyldihydrolipoylprotein  (intracellular)
   Genes: GbCGDNIH1_1824 or GbCGDNIH1_1826 or GbCGDNIH1_1008

17. 5,10-Methylenetetrahydrofolate:glycine hydroxymethyltransferase (MNXR2619_i), EC 2.1.2.1
   (6R)-5,10-methylenetetrahydrofolate + H2O + glycine <-> L-serine + (6S)-5,6,7,8-tetrahydrofolate  (intracellular)
   Genes: GbCGDNIH1_1008 or GbCGDNIH1_1824 or GbCGDNIH1_1826 or MetaCyc_GHON_1035_MONOMER

18. L-Serine:glyoxylate aminotransferase (MNXR5465_i), EC 2.6.1.45
   L-serine + glyoxylate <-> glycine + 3-hydroxypyruvate  (intracellular)
   Genes: GbCGDNIH1_0048 or GbCGDNIH1_1008 or MetaCyc_GHON_48_MONOMER

19. sarcosine:oxygen oxidoreductase (demethylating) (MNXR4772_i), EC 1.5.3.1
   H2O + sarcosine + dioxygen <-> hydrogen peroxide + glycine + formaldehyde  (intracellular)
   Genes: GbCGDNIH1_0079 or GbCGDNIH1_0080 or GbCGDNIH1_0081 or GbCGDNIH1_0082 or GbCGDNIH1_0173 or GbCGDNIH1_0174 or GbCGDNIH1_0175 or GbCGDNIH1_0177 or MetaCyc_GHON_80_MONOMER or MetaCyc_GHON_81_MONOMER or MetaCyc_GHON_82_MONOMER or MetaCyc_GHON_83_MONOMER or MetaCyc_GHON_175_MONOMER or MetaCyc_GHON_176_MONOMER or MetaCyc_GHON_177_MONOMER or MetaCyc_GHON_178_MONOMER

20. sarcosine:electron-transfer flavoprotein oxidoreductase (demethylating) (MNXR59169_i), EC 1.5.8.3
   H2O + Electron-transferring flavoprotein + sarcosine <-> a reduced electron-transfer flavoprotein + glycine + formaldehyde  (intracellular)
   Genes: GbCGDNIH1_0079 or GbCGDNIH1_0080 or GbCGDNIH1_0081 or GbCGDNIH1_0082 or GbCGDNIH1_0173 or GbCGDNIH1_0174 or GbCGDNIH1_0175 or GbCGDNIH1_0177

21. succinyl-CoA:glycine C-succinyltransferase (decarboxylating) (MNXR628_i), EC 2.3.1.37
   H(+) + glycine + succinyl-CoA(5-) <-> CoA + CO(2) + 5-aminolevulinate  (intracellular)
   Genes: GbCGDNIH1_0308

22. Glycine:2-oxoglutarate aminotransferase (MNXR33777_i), EC 2.6.1.4, 2.6.1.44
   2-oxoglutarate + glycine <-> glyoxylate + L-glutamate  (intracellular)
   Genes: GbCGDNIH1_0048

23. 3-Phosphoserine:2-oxoglutarate aminotransferase (MNXR32268_i), EC 2.6.1.52
   2-oxoglutarate + O-phospho-L-serine <-> 3-phospho-hydroxypyruvate + L-glutamate  (intracellular)
   Genes: GbCGDNIH1_0840 or MetaCyc_GHON_861_MONOMER

24. 3-Phospho-D-glycerate:NAD+ 2-oxidoreductase (MNXR4184_i), EC 1.1.1.95
   H(+) + NADH(2-) + 3-phospho-hydroxypyruvate <-> 3-phospho-D-glycerate + NAD(+)  (intracellular)
   Genes: MetaCyc_GHON_49_MONOMER

25. 2-Phospho-D-glycerate 2,3-phosphomutase (MNXR4195_i), EC 5.4.2.1, 5.4.2.4
   3-phospho-D-glycerate <-> 2-phospho-D-glycerate  (intracellular)
   Genes: GbCGDNIH1_1712 or GbCGDNIH1_2315 or MetaCyc_GHON_2365_MONOMER or MetaCyc_GHON_2429_MONOMER or MetaCyc_GHON_1753_MONOMER or MetaCyc_GHON_2385_MONOMER

26. L-threonine:NAD+ oxidoreductase (MNXR5057_i), EC 1.1.1.103
   2 H(+) + NADH(2-) + L-2-amino-3-oxobutanoate <-> L-threonine zwitterion + NAD(+)  (intracellular)
   Genes: MetaCyc_GHON_100_MONOMER

27. L-threonine ammonia-lyase (2-oxobutanoate-forming) (MNXR5058_i), EC 4.3.1.19
   NH4(+) + 2-oxobutanoate <-> L-threonine zwitterion  (intracellular)
   Genes: GbCGDNIH1_2290 or MetaCyc_GHON_2340_MONOMER

28. O-phospho-L-homoserine phosphate-lyase (adding water;L-threonine-forming) (MNXR5064_i), EC 4.2.3.1, 4.2.99.2
   O-phosphonato-L-homoserine(2-) + H2O <-> L-threonine zwitterion + phosphate  (intracellular)
   Genes: GbCGDNIH1_2253 or MetaCyc_GHON_2303_MONOMER

29. Glycine:ferricytochrome-c oxidoreductase (deaminating) (MNXR14580_i), EC 1.4.2.1
   H2O + 2 ferricytochrome c + glycine <-> 2 H(+) + NH4(+) + 2 ferrocytochrome c + glyoxylate  (intracellular)
   Genes: GbCGDNIH1_0048

30. glycine:oxygen oxidoreductase (deaminating) (MNXR2774_i), EC 1.4.3.19, 1.4.3.3
   H2O + glycine + dioxygen <-> NH4(+) + hydrogen peroxide + glyoxylate  (intracellular)
   Genes: GbCGDNIH1_0048

31. L-serine ammonia-lyase (MNXR4812_i), EC 4.2.1.13, 4.3.1.15, 4.3.1.17, 4.3.1.19
   NH4(+) + pyruvate <-> L-serine  (intracellular)
   Genes: GbCGDNIH1_0078 or GbCGDNIH1_2290 or MetaCyc_GHON_79_MONOMER

32. L-Serine:pyruvate aminotransferase (MNXR4896_i), EC 2.6.1.51
   pyruvate + L-serine <-> L-alanine zwitterion + 3-hydroxypyruvate  (intracellular)
   Genes: GbCGDNIH1_0048

33. O-phospho-L-serine phosphohydrolase (MNXR4486_i), EC 3.1.3.2, 3.1.3.26, 3.1.3.3, 3.1.3.8
   H2O + O-phospho-L-serine <-> L-serine + phosphate  (intracellular)
   Genes: GbCGDNIH1_1483 or MetaCyc_GHON_1520_MONOMER

34. CDP-diacylglycerol:L-serine 3-phosphatidyltransferase (MNXR58187_i), EC 2.7.8.8
   H(+) + CMP + 3-sn-phosphatidyl-L-serine <-> a CDP-diacylglycerol + L-serine  (intracellular)
   Genes: GbCGDNIH1_0342 or MetaCyc_GHON_350_MONOMER

35. L-serine hydro-lyase [adding 1-C-(indol-3-yl)glycerol 3-phosphate; L-tryptophan and glyceraldehyde-3-phosphate-forming] (MNXR5139_i), EC 4.2.1.20
   H2O + D-glyceraldehyde 3-phosphate + L-tryptophan zwitterion <-> L-serine + (1S,2R)-1-C-(indol-3-yl)glycerol 3-phosphate(2-)  (intracellular)
   Genes: GbCGDNIH1_2014 or GbCGDNIH1_2015 or MetaCyc_GHON_2063_MONOMER or MetaCyc_GHON_2064_MONOMER

36. aminoacetone:oxygen oxidoreductase(deaminating) (MNXR314_i), EC 1.4.3.21, 1.4.3.4
   NH4(+) + hydrogen peroxide + methylglyoxal <-> ammonioacetone + H2O + dioxygen  (intracellular)

37. Creatine amidinohydrolase (MNXR7024_i), EC 3.5.3.3
   H2O + creatine zwitterion <-> urea + sarcosine  (intracellular)